superpathway of chorismate metabolism in an organism or community that the file does not name
Subsystem of Streptococcus_67 (cgj-tang/MAMBO_MCMC_run), a genome-scale metabolic model of an organism or community that the file does not name. It holds 3 reactions and 1 gene.
The model file names no subsystems; reactions are grouped by the subsystem or pathway that their identifiers have in BiGG, VMH, KEGG or MetaCyc, so a group may be only a fragment of its pathway.

1. GTP 7,8-8,9-dihydrolase (rxn00299_c0), EC 3.5.4.16
   H2O + GTP → Formate + H+ + 7,8-Dihydroneopterin 3'-triphosphate  (cytosol_0)
   Genes: kb|g.2790.peg.56

2. 1,4-dihydroxy-2-naphthoate octaprenyltransferase (rxn08333_c0), EC 2.5.1.74
   H+ + 1-4-Dihydroxy-2-naphthoate + Farnesylfarnesylgeraniol → CO2 + PPi + 2-Demethylmenaquinol 8  (cytosol_0)
   Genes: unknown gene

3. S-adenosylmethione:2-demthylmenaquinole methyltransferase (menaquinone 8) (rxn08130_c0), EC 2.1.1.163
   S-Adenosyl-L-methionine + 2-Demethylmenaquinol 8 → S-Adenosyl-homocysteine + H+ + Menaquinol 8  (cytosol_0)
   Genes: unknown gene